# Cardiolipin Biosynthesis CL(i-12:0/13:0/i-18:0/i-24:0) (SMP0306368)

Organism: Mus musculus
Category: Metabolite Pathway / Metabolic

## Description
Cardiolipin (CL) is an important component of the inner mitochondrial membrane where it constitutes about 20% of the total lipid composition. It is essential for the optimal function of numerous enzymes that are involved in mitochondrial energy metabolism (Wikipedia). Cardiolipin biosynthesis occurs mainly in the mitochondria, but there also exists an alternative synthesis route for CDP-diacylglycerol that takes place in the endoplasmic reticulum. This second route may supplement this pathway. All membrane-localized enzymes are coloured dark green in the image. First, dihydroxyacetone phosphate (or glycerone phosphate) from glycolysis is used by the cytosolic enzyme glycerol-3-phosphate dehydrogenase [NAD(+)] to synthesize sn-glycerol 3-phosphate. Second, the mitochondrial outer membrane enzyme glycerol-3-phosphate acyltransferase esterifies an acyl-group to the sn-1 position of sn-glycerol 3-phosphate to form 1-acyl-sn-glycerol 3-phosphate (lysophosphatidic acid or LPA). Third, the enzyme 1-acyl-sn-glycerol-3-phosphate acyltransferase converts LPA into phosphatidic acid (PA or 1,2-diacyl-sn-glycerol 3-phosphate) by esterifying an acyl-group to the sn-2 position of the glycerol backbone. PA is then transferred to the inner mitochondrial membrane to continue cardiolipin synthesis. Fourth, magnesium-dependent phosphatidate cytidylyltransferase catalyzes the conversion of PA into CDP-diacylglycerol. Fifth, CDP-diacylglycerol--glycerol-3-phosphate 3-phosphatidyltransferase synthesizes phosphatidylglycerophosphate (PGP). Sixth, phosphatidylglycerophosphatase and protein-tyrosine phosphatase dephosphorylates PGP to form phosphatidylglycerol (PG). Last, cardiolipin synthase catalyzes the synthesis of cardiolipin by transferring a phosphatidyl group from a second CDP-diacylglycerol to PG. It requires a divalent metal cation cofactor.

## Reactions among these elements
1. Dihydroxyacetone phosphate + NADH => Glycerol 3-phosphate + NAD; catalyst: Glycerol-3-phosphate dehydrogenase [NAD(+)], cytoplasmic (Gpd1)
2. Isododecanoyl-CoA + Glycerol 3-phosphate => Coenzyme A + LysoPA(i-12:0/0:0); catalyst: Glycerol-3-phosphate acyltransferase

## Proteins
Glycerol-3-phosphate dehydrogenase [NAD(+)], cytoplasmic (Gpd1, P13707); Glycerol-3-phosphate dehydrogenase [NAD(+)], cytoplasmic (Gpd1, Q5DTS5); 1-Acyl-sn-glycerol-3-phosphate acyltransferase epsilon (Agpat5, Q9D1E8); 1-acyl-sn-glycerol-3-phosphate acyltransferase epsilon (Agpat5, Q8CGN6); Phosphatidate cytidylyltransferase 2 (Cds2, Q99L43); Phosphatidate cytidylyltransferase 2 (Cds2, Q6NSU1); CDP-diacylglycerol--glycerol-3-phosphate 3-phosphatidyltransferase, mitochondrial (Pgs1, Q8BHF7); CDP-diacylglycerol--glycerol-3-phosphate 3-phosphatidyltransferase, mitochondrial (Pgs1, Q8R4R7); Phosphatidylglycerophosphatase and protein-tyrosine phosphatase 1 (Ptpmt1, Q66GT5); Phosphatidylglycerophosphatase and protein-tyrosine phosphatase 1 (Ptpmt1, Q9D622); Glycerol-3-phosphate acyltransferase; Cardiolipin synthase

## Genes in the diagram
Gpam, Crls1

## Metabolites
CDP-DG(i-18:0/i-24:0); Coenzyme A; Cytidine monophosphate; Cytidine triphosphate; Dihydroxyacetone phosphate; Glycerol 3-phosphate; Hydrogen Ion; Isododecanoyl-CoA; LysoPA(i-12:0/0:0); NAD; NADH; PG(16:0/16:0); Phosphate; Pyrophosphate; Tridecanoyl-CoA; Water

## References
PMID 3027100, PMID 3755721, PMID 3015943, PMID 1721057, PMID 16682971, PMID 16141072